One subsystem of Model Exported from COBRA Toolbox (emilpaulitz/PCM), a genome-scale metabolic model of Arabidopsis thaliana: 20 reactions and 55 genes.

1. 1-deoxy-D-xylulose-5-phosphate_isomeroreductase, EC 1.1.1.267
   NADP+ + 2-C-Methyl-D-erythritol_4-phosphate ⇌ NADPH + H+, proton + 1-Deoxy-D-xylulose_5-phosphate  (chloroplast)
   Genes: LOC110879810 or LOC110941574
   Rhea 13717, 13718; KEGG R05688; MetaNetX MNXR153413

2. geranylgeranyl reductase, EC 1.3.1.83
   3 NADPH + 3 H+, proton + Geranylgeranyl_diphosphate → 3 NADP+ + [PR010401] Phytyl_diphosphate  (chloroplast)
   Genes: LOC110873825 or LOC110941795 or lcl_NC_035437.2_prot_XP_022039152.1_3431
   KEGG R02063; MetaNetX MNXR145003

3. isopentenyl-diphosphate:ferredoxin oxidoreductase, EC 1.17.7.4
   2 H+, proton + 2 Reduced ferredoxin + [PR0101] 1-Hydroxy-2-methyl-2-butenyl_4-diphosphate → H2O, water + [PR0101] Isopentenyl_diphosphate + 2 Oxidized ferredoxin  (chloroplast)
   Genes: LOC110872284 or LOC110904982 or LOC110916217 or LOC110916573
   KEGG R05884; MetaNetX MNXR109914

4. isopentenyl-diphosphate Delta3-Delta2-isomerase, EC 5.3.3.2
   [PR0101] Isopentenyl_diphosphate ⇌ Dimethylallyl_diphosphate  (chloroplast)
   Genes: LOC110878570 or lcl_NC_035441.2_prot_XP_021982603.1_2453 or lcl_NC_035446.2_prot_XP_022033582.1_614
   Rhea 23284, 23285; KEGG R01123; MetaNetX MNXR100796

5. dimethylallyltranstransferase_d0, EC 2.5.1.1
   [PR0101] Isopentenyl_diphosphate + Dimethylallyl_diphosphate → Diphosphate, Pyrophosphate + Geranyl_diphosphate  (chloroplast)
   Genes: LOC110941772
   Rhea 22408, 22409; KEGG R01658; MetaNetX MNXR97512

6. 2-C-methyl-D-erythritol 4-phosphate cytidylyltransferase, EC 2.7.7.60
   Cytidine triphosphate + H+, proton + 2-C-Methyl-D-erythritol_4-phosphate ⇌ Diphosphate, Pyrophosphate + 4-Cytidine_5-diphospho-2-C-methyl-D-erythritol  (chloroplast)
   Genes: LOC110877935 or lcl_NC_035435.2_prot_XP_021981854.1_1307
   Rhea 13429, 13430; KEGG R05633; MetaNetX MNXR153215

7. geranylgeranyl pyrophosphate synthetase d0, EC 2.5.1.29
   [PR0101] Isopentenyl_diphosphate + [PR010301] trans_trans-Farnesyl_diphosphate ⇌ Diphosphate, Pyrophosphate + Geranylgeranyl_diphosphate  (chloroplast)
   Genes: SPS2 [At1g17050] or lcl_NC_035442.2_prot_XP_021989382.1_2908 or lcl_NC_035442.2_prot_XP_021989383.1_2909 or lcl_NC_035444.2_prot_XP_021998171.1_2312 or AT2G18620 [At2g18620] or AT3G14510 [At3g14510] or AT3G14530 [At3g14530] or GGPS3 [At3g14550] or AT3G29430 [At3g29430] or AT3G32040 [At3g32040] or GGPS1 [At4g36810] or (GGR [At4g38460] and GGPS1 [At4g36810])
   Rhea 17653, 17654; KEGG R02061; MetaNetX MNXR198305

8. geranylgeranyl-diphosphate:isopentenyl-diphosphate transtransferase, EC 2.5.1.81
   3 H+, proton + [PR0101] Isopentenyl_diphosphate + Geranylgeranyl_diphosphate → Diphosphate, Pyrophosphate + all-trans-Pentaprenyl diphosphate  (chloroplast)
   Genes: A0A0U3BRC5
   Rhea 25694, 25695; KEGG R07475; MetaNetX MNXR145011
   Note: Imported from aragem model, gpr from Uniprot

9. geranylgeranyl-diphosphate:isopentenyl-diphosphate transferase (adding 2 isopentenyl units), EC 2.5.1.82
   3 H+, proton + 2 [PR0101] Isopentenyl_diphosphate + Geranylgeranyl_diphosphate → 2 Diphosphate, Pyrophosphate + all-trans-Hexaprenyl diphosphate  (chloroplast)
   Genes: GRMZM2G112728_T05.CDS or GRMZM2G163809_T05.CDS or GRMZM2G112728_T03.CDS or GRMZM2G115077_T01.CDS or GRMZM2G112728_T01.CDS or GRMZM2G163809_T03.CDS or GRMZM2G163809_T06.CDS or GRMZM2G112728_T06.CDS or GRMZM2G112728_T04.CDS or GRMZM2G163809_T04.CDS or GRMZM2G112728_T02.CDS or GRMZM2G163809_T01.CDS or GRMZM2G163809_T02.CDS
   Rhea 27555, 27556; KEGG R09246; MetaNetX MNXR112683
   Note: Evidence and GPR from Uniprot or BRENDA

10. CDP-ME_kinase, EC 2.7.1.148
   Adenosine 5-triphosphate + 4-Cytidine_5-diphospho-2-C-methyl-D-erythritol → Adenosine 5-diphosphate + H+, proton + 2-Phospho-4-cytidine_5-diphospho-2-C-methyl-D-erythritol  (chloroplast)
   Genes: LOC110868104 or LOC110908424
   Rhea 18437, 18438; KEGG R05634; MetaNetX MNXR153163

11. dimethylallyl diphosphate:ferredoxin oxidoreductase, EC 1.17.7.4
   2 H+, proton + 2 Reduced ferredoxin + [PR0101] 1-Hydroxy-2-methyl-2-butenyl_4-diphosphate → H2O, water + 2 Oxidized ferredoxin + Dimethylallyl_diphosphate  (chloroplast)
   Genes: LOC110872284 or LOC110904982 or LOC110916217 or LOC110916573
   KEGG R08210; MetaNetX MNXR111778

12. dimethylallyl-diphosphate diphosphate-lyase (isoprene-forming), EC 4.2.3.27
   Dimethylallyl_diphosphate → Diphosphate, Pyrophosphate + Isoprene  (chloroplast)
   Genes: Q50L36
   Rhea 13369, 13370; KEGG R08199; MetaNetX MNXR111770
   Note: Evidence and GPR from Uniprot or BRENDA

13. 1-deoxy-D-xylulose-5-phosphate_synthase, EC 2.2.1.7
   Pyruvate + H+, proton + Glyceraldehyde 3-phosphate → CO2, carbon dioxide + 1-Deoxy-D-xylulose_5-phosphate  (chloroplast)
   Genes: LOC110915577 or LOC110916735 or LOC110929958 or lcl_NC_035435.2_prot_XP_022028849.1_3296
   Rhea 12605, 12606; KEGG R05636; MetaNetX MNXR153417

14. (E)-4-hydroxy-3-methylbut-2-enyl-diphosphate synthase, EC 1.17.7.1
   H+, proton + 2 Reduced ferredoxin + 2-C-Methyl-D-erythritol 2 4-cyclodiphosphate → H2O, water + 2 Oxidized ferredoxin + [PR0101] 1-Hydroxy-2-methyl-2-butenyl_4-diphosphate  (chloroplast)
   Genes: lcl_NC_035439.2_prot_XP_021973422.1_2525 or lcl_NC_035439.2_prot_XP_035831158.1_2526 or lcl_NC_035446.2_prot_XP_022005842.1_3279
   KEGG R08689; MetaNetX MNXR196167

15. geranyl-diphosphate:isopentenyl-diphosphate transtransferase (adding 7 isopentenyl units), EC 2.5.1.84
   3 H+, proton + 7 [PR0101] Isopentenyl_diphosphate + Geranyl_diphosphate → 7 Diphosphate, Pyrophosphate + all-trans-Nonaprenyl diphosphate  (chloroplast)
   Genes: Os05g0582300 or Os12g0271700
   Rhea 27563, 27564; KEGG R09250; MetaNetX MNXR112685
   Note: Imported from aragem model, gpr from Uniprot

16. (2E,6E)-farnesyl-diphosphate:isopentenyl-diphosphate farnesyltranstransferase (adding 3 isopentenyl units), EC 2.5.1.83
   3 H+, proton + 3 [PR0101] Isopentenyl_diphosphate + [PR010301] trans_trans-Farnesyl_diphosphate → 3 Diphosphate, Pyrophosphate + all-trans-Hexaprenyl diphosphate  (chloroplast)
   Genes: GRMZM2G112728_T05.CDS or GRMZM2G163809_T05.CDS or GRMZM2G112728_T03.CDS or GRMZM2G115077_T01.CDS or GRMZM2G112728_T01.CDS or GRMZM2G163809_T03.CDS or GRMZM2G163809_T06.CDS or GRMZM2G112728_T06.CDS or GRMZM2G112728_T04.CDS or GRMZM2G163809_T04.CDS or GRMZM2G112728_T02.CDS or GRMZM2G163809_T01.CDS or GRMZM2G163809_T02.CDS
   Rhea 27559, 27560; KEGG R09245; MetaNetX MNXR112682
   Note: Evidence and GPR from Uniprot or BRENDA

17. (2E,6E)-farnesyl-diphosphate:isopentenyl-diphosphate farnesyltranstransferase (adding 4 isopentenyl units), EC 2.5.1.30
   3 H+, proton + 4 [PR0101] Isopentenyl_diphosphate + [PR010301] trans_trans-Farnesyl_diphosphate → 4 Diphosphate, Pyrophosphate + all-trans-Heptaprenyl diphosphate  (chloroplast)
   Genes: GRMZM2G112728_T05.CDS or GRMZM2G163809_T05.CDS or GRMZM2G112728_T03.CDS or GRMZM2G115077_T01.CDS or GRMZM2G112728_T01.CDS or GRMZM2G163809_T03.CDS or GRMZM2G163809_T06.CDS or GRMZM2G112728_T06.CDS or GRMZM2G112728_T04.CDS or GRMZM2G163809_T04.CDS or GRMZM2G112728_T02.CDS or GRMZM2G163809_T01.CDS or GRMZM2G163809_T02.CDS
   Rhea 27794, 27795; KEGG R09247; MetaNetX MNXR198028
   Note: Evidence and GPR from Uniprot or BRENDA

18. (2E,6E)-farnesyl-diphosphate:isopentenyl-diphosphate farnesyltranstransferase (adding 5 isopentenyl units), EC 2.5.1.90
   3 H+, proton + 5 [PR0101] Isopentenyl_diphosphate + [PR010301] trans_trans-Farnesyl_diphosphate → 5 Diphosphate, Pyrophosphate + all-trans-Octaprenyl diphosphate  (chloroplast)
   Genes: GRMZM2G112728_T05.CDS or GRMZM2G163809_T05.CDS or GRMZM2G112728_T03.CDS or GRMZM2G115077_T01.CDS or GRMZM2G112728_T01.CDS or GRMZM2G163809_T03.CDS or GRMZM2G163809_T06.CDS or GRMZM2G112728_T06.CDS or GRMZM2G112728_T04.CDS or GRMZM2G163809_T04.CDS or GRMZM2G112728_T02.CDS or GRMZM2G163809_T01.CDS or GRMZM2G163809_T02.CDS
   Rhea 27798, 27799; KEGG R09248; MetaNetX MNXR198496
   Note: Evidence and GPR from Uniprot or BRENDA

19. 2-Phospho-4-(cytidine 5'-diphospho)-2-C-methyl-D-erythritol CMP-lyase (cyclizing), EC 4.6.1.12
   2-Phospho-4-cytidine_5-diphospho-2-C-methyl-D-erythritol → Cytidine 5-monophosphate + 2-C-Methyl-D-erythritol 2 4-cyclodiphosphate  (chloroplast)
   Genes: LOC110930441 or lcl_NC_035435.2_prot_XP_022029436.1_4019
   Rhea 23864, 23865; KEGG R05637; MetaNetX MNXR188381

20. (2E,6E)-farnesyl diphosphate synthase, EC 2.5.1.10
   [PR0101] Isopentenyl_diphosphate + Geranyl_diphosphate → Diphosphate, Pyrophosphate + [PR010301] trans_trans-Farnesyl_diphosphate  (chloroplast)
   Rhea 19361, 19362; KEGG R02003; MetaNetX MNXR198625

Subsystem: terpenoid backbone biosynthesis